Pathway: Glutathione metabolism - Hydrogenophaga sp. BPS33
KEGG pathway hyn00480
Organism: Hydrogenophaga sp. BPS33 (Prokaryotes > Bacteria > Betaproteobacteria > Hydrogenophaga)
Derived from the reference map by orthology, which does not show that the pathway is active here.
Class: Metabolism > Metabolism of other amino acids

[Glutathione biosynthesis, glutamate => glutathione (module M00118, complete in this genome)]
1. L-Glutamate => gamma-L-Glutamyl-L-cysteine. ATP + L-Glutamate + L-Cysteine <=> ADP + Orthophosphate + gamma-L-Glutamyl-L-cysteine (R00894, EC 6.3.2.2). Catalysed by glutamate---cysteine ligase: gshA (F9K07_10795), gshA (F9K07_28100); glutamate---cysteine ligase / carboxylate-amine ligase: F9K07_05010.
2. gamma-L-Glutamyl-L-cysteine => Glutathione. ATP + gamma-L-Glutamyl-L-cysteine + Glycine <=> ADP + Orthophosphate + Glutathione (R00497, EC 6.3.2.3). Catalysed by glutathione synthase: gshB (F9K07_28040).

[Further reactions]
5-Oxoproline => L-Glutamate. ATP + 5-Oxoproline + 2 H2O <=> ADP + Orthophosphate + L-Glutamate (R00251, EC 3.5.2.9). Catalysed by 5-oxoprolinase (ATP-hydrolysing): F9K07_19855.
NADPH + Glutathione disulfide => NADP+ + Glutathione. 2 Glutathione + NADP+ <=> Glutathione disulfide + NADPH + H+ (R00115, EC 1.8.1.7). Catalysed by glutathione reductase (NADPH): gorA (F9K07_05275).
Glutathione => Glutathione disulfide. Hydrogen peroxide + 2 Glutathione <=> Glutathione disulfide + 2 H2O (R00274, EC 1.11.1.9). Catalysed by glutathione peroxidase: F9K07_01620, F9K07_28860.
Glutathione => Cys-Gly + L-Glutamate. Glutathione + H2O <=> Cys-Gly + L-Glutamate (R00494, EC 3.4.19.13). Catalysed by gamma-glutamyltranspeptidase / glutathione hydrolase: F9K07_12010, F9K07_12275.
Cys-Gly => Glycine + L-Cysteine. Cys-Gly + H2O <=> L-Cysteine + Glycine (R00899, EC 3.4.11.1, 3.4.11.2). Catalysed by leucyl aminopeptidase: F9K07_15945; aminopeptidase N: pepN (F9K07_22545).
Glutathione + L-Amino acid => (5-L-Glutamyl)-L-amino acid + Cys-Gly. Glutathione + L-Amino acid <=> Cys-Gly + (5-L-Glutamyl)-L-amino acid (R01262, EC 2.3.2.2). Catalysed by gamma-glutamyltranspeptidase / glutathione hydrolase: F9K07_12010, F9K07_12275.
RX + Glutathione => R-S-Glutathione. RX + Glutathione <=> Halide + R-S-Glutathione (R03522, EC 2.5.1.18). Catalysed by glutathione S-transferase: gstA (F9K07_01050), F9K07_01240, F9K07_02315, F9K07_04710, F9K07_11810, F9K07_19595, F9K07_19880, F9K07_23860, F9K07_26675, F9K07_27035, F9K07_27230, F9K07_28980.
R-S-Glutathione => R-S-Cysteinylglycine + L-Glutamate. R-S-Glutathione + H2O <=> R-S-Cysteinylglycine + L-Glutamate (R03916, EC 2.3.2.2). Catalysed by gamma-glutamyltranspeptidase / glutathione hydrolase: F9K07_12010, F9K07_12275.
R-S-Cysteinylglycine => S-Substituted L-cysteine + Glycine. R-S-Cysteinylglycine + H2O <=> S-Substituted L-cysteine + Glycine (R04951, EC 3.4.11.1, 3.4.11.2). Catalysed by leucyl aminopeptidase: F9K07_15945; aminopeptidase N: pepN.
Glutathione <=> Cys-Gly + 5-Oxoproline (R11861, EC 4.3.2.7). Catalysed by glutathione-specific gamma-glutamylcyclotransferase: F9K07_10185.
Glutathione => Glutathione disulfide. 2 Glutathione + ROOH <=> Glutathione disulfide + H2O + ROH (R12578, EC 1.11.1.27). Catalysed by glutaredoxin/glutathione-dependent peroxiredoxin: F9K07_02435.
NADP+ => NADPH. Isocitrate + NADP+ <=> 2-Oxoglutarate + CO2 + NADPH + H+ (R00267, EC 1.1.1.42). Catalysed by isocitrate dehydrogenase: F9K07_14205, F9K07_14215.
NADP+ => NADPH. beta-D-Glucose 6-phosphate + NADP+ <=> D-Glucono-1,5-lactone 6-phosphate + NADPH + H+ (R02736, EC 1.1.1.363, 1.1.1.49). Catalysed by glucose-6-phosphate 1-dehydrogenase: zwf (F9K07_20220).

[Modules complete in this genome]
Glutathione biosynthesis, glutamate => glutathione (M00118)
